MetaCyc:pyrimidine deoxyribonucleotides de novo biosynthesis II in an organism or community that the file does not name
Subsystem of Model Exported from COBRA Toolbox (emilpaulitz/PCM), a genome-scale metabolic model of an organism or community that the file does not name. It holds 5 reactions and 1 gene.

1. ATP:dTDP phosphotransferase (R02093)
   Adenosine 5-triphosphate + H+, proton + dTDP => Adenosine 5-diphosphate + dTTP  (chloroplast)
   Genes: ATBla_1_5G61990

2. ATP:dTDP phosphotransferase (reversible) (R02093_REV)
   Adenosine 5-diphosphate + dTTP => Adenosine 5-triphosphate + H+, proton + dTDP  (chloroplast)
   Genes: ATBla_1_5G61990

3. dUTP nucleotidohydrolase (R02100)
   H2O, water + H+, proton + dUTP => Diphosphate, Pyrophosphate + dUMP  (chloroplast)
   Note: Evidence and GPR from Uniprot or BRENDA

4. UTP:formate 2'-oxidoreductase (R11635)
   Formate + Uridine triphosphate + H+, proton => H2O, water + dUTP + CO2, carbon dioxide  (chloroplast)
   Note: Evidence and GPR from Uniprot or BRENDA

5. dCTP aminohydrolase (R02325)
   H2O, water + dCTP => 3 H+, proton + dUTP + Ammonia  (chloroplast)
   Note: Evidence and GPR from Uniprot or BRENDA